Riboflavin metabolism in Limosilactobacillus reuteri
Subsystem of Lactobacillus reuteri strain KLR4001 (Tjmoutinho/Lactobacillus), a genome-scale metabolic model of Limosilactobacillus reuteri. It holds 8 reactions and 6 genes.
The model file names no subsystems; reactions are grouped by the subsystem or pathway that their identifiers have in BiGG, VMH, KEGG or MetaCyc, so a group may be only a fragment of its pathway.

1. D-ribulose 5-phosphate formate-lyase (L-3,4-dihydroxybutan-2-one 4-phosphate-forming), EC 4.1.99.12
   D-Ribulose5-phosphate → Formate + H+ + 3-4-dihydroxy-2-butanone4-phosphate  (cytosol)
   Genes: (1598_._303_._peg_._1930 or 1598_._303_._peg_._435) and 1598_._303_._peg_._1930

2. 5-amino-6-(D-ribitylamino)uracil butanedionetransferase, EC 2.5.1.78
   4--1-D-Ribitylamino-5-aminouracil + 3-4-dihydroxy-2-butanone4-phosphate ⇌ 2 H2O + Phosphate + H+ + 6-7-Dimethyl-8--1-D-ribityllumazine  (cytosol)
   Genes: 1598_._303_._peg_._1929

3. 6,7-Dimethyl-8-(1-D-ribityl)lumazine:6,7-dimethyl-8-(1-D-ribityl)lumazine 2,3-butanediyltransferase, EC 2.5.1.9
   H+ + 2 6-7-Dimethyl-8--1-D-ribityllumazine → Riboflavin + 4--1-D-Ribitylamino-5-aminouracil  (cytosol)
   Genes: 1598_._303_._peg_._1931

4. ATP:riboflavin 5'-phosphotransferase, EC 2.7.1.26
   ATP + Riboflavin ⇌ ADP + FMN + H+  (cytosol)
   Genes: 1598_._303_._peg_._1410 and 1598_._303_._peg_._1410

5. ATP:FMN adenylyltransferase, EC 2.7.7.2
   ATP + FMN → PPi + FAD  (cytosol)
   Genes: 1598_._303_._peg_._1410 and 1598_._303_._peg_._1410

6. GTP 7,8-8,9-dihydrolase (diphosphate-forming), EC 3.5.4.25
   3 H2O + GTP → PPi + Formate + 3 H+ + 2,5-Diamino-6-(5'-phosphoribosylamino)-4-pyrimidineone  (cytosol)
   Genes: 1598_._303_._peg_._1930

7. 2,5-Diamino-6-hydroxy-4-(5-phosphoribosylamino)-pyrimidine 2-aminohydrolase, EC 3.5.4.26
   H2O + H+ + 2,5-Diamino-6-(5'-phosphoribosylamino)-4-pyrimidineone → NH3 + 5-Amino-6--5-phosphoribosylaminouracil  (cytosol)
   Genes: 1598_._303_._peg_._1932 and 1598_._303_._peg_._1932

8. 5-amino-6-(5-phosphoribitylamino)uracil:NADP+ 1'-oxidoreductase, EC 1.1.1.193
   NADP + 5-Amino-6--5-phosphoribitylaminouracil ⇌ NADPH + H+ + 5-Amino-6--5-phosphoribosylaminouracil  (cytosol)
   Genes: 1598_._303_._peg_._1932 or 1598_._303_._peg_._1932